43771.9 (emmamglass/Bacterial_Pathogens_GENRE_Database): Steroid biosynthesis
Organism: Corynebacterium urealyticum
7 reactions and 1 gene.
The model file names no subsystems; reactions are grouped by the subsystem or pathway that their identifiers have in BiGG, VMH, KEGG or MetaCyc, so a group may be only a fragment of its pathway.
The model names genes by KEGG entries, such as mah:MEALZ_3890. These are probably homologs, not this organism's own genes.

1. rxn07319 (rxn07319_c), EC 1.3.1.72
   Isofucosterol + NADPH + H+ <=> Sitosterol + NADP  (cytosol)
   Genes: mah:MEALZ_3890

2. rxn11682 (rxn11682_c), EC 1.3.1.72
   7-Dehydrodesmosterol + NADPH + H+ <=> Provitamin D3 + NADP  (cytosol)
   Genes: mah:MEALZ_3890

3. lanosterol delta24-reductase (rxn02618_c), EC 1.3.1.72
   Lanosterol + NADPH + H+ <=> 24,25-Dihydrolanosterol + NADP  (cytosol)
   Genes: mah:MEALZ_3890

4. RXN66-28 (rxn26890_c), EC 1.3.1.72
   Desmosterol + NADPH + H+ <=> NADP + Cholesterol  (cytosol)
   Genes: mah:MEALZ_3890

5. R07493 (rxn33208_c), EC 1.3.1.72
   24-Methylenecholesterol + NADPH + H+ <=> Campesterol + NADP  (cytosol)
   Genes: mah:MEALZ_3890

6. rxn03007 (rxn03007_c), EC 1.3.1.72
   Zymostenol + NADP <=> Zymosterol + NADPH + H+  (cytosol)
   Genes: mah:MEALZ_3890

7. rxn11681 (rxn11681_c), EC 1.3.1.72
   14-Demethyllanosterol + NADPH + H+ <=> 4,4-Dimethyl-5alpha-cholesta-8-en-3beta-ol + NADP  (cytosol)
   Genes: mah:MEALZ_3890